AGORA 1.03 Fusobacterium nucleatum subsp. vincentii 3_1_27: Purine synthesis
Organism: Fusobacterium nucleatum subsp. vincentii 3_1_27
11 reactions and 9 genes.

1. adenylsuccinate lyase (ADSL1r), EC 4.3.2.2
   N6-(1,2-Dicarboxyethyl)-AMP <=> AMP + Fumarate  (cytosol)
   Genes: 469602.3.peg.1915

2. adenylosuccinate lyase (ADSL2r), EC 4.3.2.2
   (S)-2-[5-Amino-1-(5-phospho-D-ribosyl)imidazole-4-carboxamido]succinate <=> 5-Amino-1-(5-Phospho-D-ribosyl)imidazole-4-carboxamide + Fumarate  (cytosol)
   Genes: 469602.3.peg.1915

3. Phosphoribosylaminoimidazolecarboxamide Formyltransferase (AICART), EC 2.1.2.3
   10-Formyltetrahydrofolate + 5-Amino-1-(5-Phospho-D-ribosyl)imidazole-4-carboxamide <=> 5-Formamido-1-(5-phospho-D-ribosyl)imidazole-4-carboxamide + 5,6,7,8-Tetrahydrofolate  (cytosol)
   Genes: 469602.3.peg.962

4. IMP Cyclohydrolase (IMPC), EC 2.1.2.3, 3.5.4.10
   H2O + IMP <=> 5-Formamido-1-(5-phospho-D-ribosyl)imidazole-4-carboxamide  (cytosol)
   Genes: 469602.3.peg.962

5. Glutamine Phosphoribosyldiphosphate Amidotransferase (GLUPRT), EC 2.4.2.14
   L-glutamine + H2O + 5-Phospho-alpha-D-ribose 1-diphosphate => L-glutamate(1-) + Diphosphate + 5-Phospho-beta-D-ribosylamine  (cytosol)
   Genes: 469602.3.peg.957

6. phosphoribosylglycinamide synthetase (PRAGS)
   ATP + Glycine + 5-Phospho-beta-D-ribosylamine => ADP + N1-(5-Phospho-D-ribosyl)glycinamide + H+ + phosphate  (cytosol)
   Genes: 469602.3.peg.963

7. phosphoribosylglycinamide formyltransferase, irreversible (GARFTi)
   10-Formyltetrahydrofolate + N1-(5-Phospho-D-ribosyl)glycinamide => N2-Formyl-N1-(5-phospho-D-ribosyl)glycinamide + H+ + 5,6,7,8-Tetrahydrofolate  (cytosol)
   Genes: 469602.3.peg.960

8. Phosphoribosylformylglycinamidine Synthase (PRFGS), EC 6.3.5.3
   ATP + N2-Formyl-N1-(5-phospho-D-ribosyl)glycinamide + L-glutamine + H2O => ADP + 2-(Formamido)-N1-(5-phospho-D-ribosyl)acetamidine + L-glutamate(1-) + H+ + phosphate  (cytosol)
   Genes: 469602.3.peg.954

9. phosphoribosylaminoimidazole synthase (PRAIS), EC 6.3.3.1
   ATP + 2-(Formamido)-N1-(5-phospho-D-ribosyl)acetamidine => ADP + 5-amino-1-(5-phospho-D-ribosyl)imidazole + 2 H+ + phosphate  (cytosol)
   Genes: 469602.3.peg.959

10. Phosphoribosylaminoimidazole carboxylase (AIRC4)
   5-amino-1-(5-phospho-D-ribosyl)imidazole + ATP + Bicarbonate => 5-amino-1-(5-phospho-D-ribosyl)imidazole-4-carboxylate + ADP + H+ + phosphate  (cytosol)
   Genes: 469602.3.peg.955

11. phosphoribosylaminoimidazolesuccinocarboxamide synthase (PRASCSi), EC 6.3.2.6
   5-amino-1-(5-phospho-D-ribosyl)imidazole-4-carboxylate + L-aspartate(1-) + ATP => (S)-2-[5-Amino-1-(5-phospho-D-ribosyl)imidazole-4-carboxamido]succinate + ADP + H+ + phosphate  (cytosol)
   Genes: 469602.3.peg.956

Genes: 469602.3.peg.1915, 469602.3.peg.962, 469602.3.peg.955, 469602.3.peg.960, 469602.3.peg.957, 469602.3.peg.963, 469602.3.peg.959, 469602.3.peg.956, 469602.3.peg.954